Exchange and demand reactions in an organism or community that the file does not name
Subsystem of GCF_027691005.1 (pascalaldo/bigg_models_data), a genome-scale metabolic model of an organism or community that the file does not name. It holds 6 reactions.

Boundary reactions, extracellular space, both ways: 5-Dehydro-D-gluconate; Acetoacetate; Propanoyl phosphate.

Boundary reactions, cytosol, leaves the system: 4-Hydroxy-benzyl alcohol; 5'-deoxyribose; Siroheme.